Phosphonate and phosphinate metabolism - Sulfitobacter sp. S190
KEGG pathway susq00440
Organism: Sulfitobacter sp. S190 (Prokaryotes > Bacteria > Alphaproteobacteria > Sulfitobacter)
Projected from a reference pathway through KEGG orthologs, so not all of it need apply to this organism.
Only part of this genome's gene assignments is listed here.
Class: Metabolism > Metabolism of other amino acids

## Reactions
- alpha-D-Ribose 1-methylphosphonate 5-triphosphate => alpha-D-Ribose 1-methylphosphonate 5-phosphate. alpha-D-Ribose 1-methylphosphonate 5-triphosphate + H2O <=> alpha-D-Ribose 1-methylphosphonate 5-phosphate + Diphosphate (R10186, EC 3.6.1.63). Catalysed by alpha-D-ribose 1-methylphosphonate 5-triphosphate diphosphatase: K3756_03880, K3756_14415.
- alpha-D-Ribose 1,2-cyclic phosphate 5-phosphate => D-Ribose 1,5-bisphosphate. alpha-D-Ribose 1,2-cyclic phosphate 5-phosphate + H2O <=> D-Ribose 1,5-bisphosphate (R10205, EC 3.1.4.55). Catalysed by phosphoribosyl 1,2-cyclic phosphate phosphodiesterase: K3756_11305.
